One subsystem of 1912896.5 (emmamglass/ProbioticsAndWomensHealth), a genome-scale metabolic model of Bacteroides ovatus: 9 reactions and 11 genes.
The model file names no subsystems; reactions are grouped by the subsystem or pathway that their identifiers have in BiGG, VMH, KEGG or MetaCyc, so a group may be only a fragment of its pathway.
Gene identifiers with a prefix, such as boa:Bovatus_03790, appear to be sequence matches in KEGG and can belong to other species.

reaction | equation | compartment | EC | gene rule | PMID
ATP:propanoate phosphotransferase | Propionate + ATP <-> Propionyl phosphate + ADP | cytosol | 2.7.2.1, 2.7.2.15 | boa:Bovatus_03790 | -
PTAALT-RXN | Propionyl-CoA + Phosphate <-> CoA + Propionyl phosphate | cytosol | 2.3.1.-, 2.3.1.222, 2.3.1.8 | boa:Bovatus_03789 | -
Propane-1,2-diol:NAD+ oxidoreductase | 1,2-Propanediol + NAD <-> L-Lactaldehyde + NADH + H+ | cytosol | 1.1.1.77 | bxy:BXY_48200 | -
2-Oxobutanoate formate lyase | CoA + 2-Oxobutyrate <-> Formate + Propionyl-CoA | cytosol | 2.3.1.-, 2.3.1.54 | boa:Bovatus_04977 | -
Propanoate:CoA ligase (ADP-forming) | Propionate + ATP + CoA <-> ADP + Phosphate + Propionyl-CoA | cytosol | 6.2.1.13 | ppac:PAP_05270 | -
Propionyladenylate:Coa Propionyltransferase | CoA + Propionyladenylate <-> AMP + H+ + Propionyl-CoA | cytosol | 6.2.1.1, 6.2.1.17 | rch:RUM_09930 or boa:Bovatus_03870 | -
ATP:propanoate adenyltransferase | ATP + Propionate -> Propionyladenylate + PPi | cytosol | 6.2.1.1, 6.2.1.17 | rch:RUM_09930 or boa:Bovatus_03870 | -
Glycerone-Phosphate Phosphate-Lyase (Methylglyoxal-Forming) | Glycerone-phosphate -> Phosphate + 2-Oxopropanal | cytosol | 4.2.3.3 | boa:Bovatus_02220 or btho:Btheta7330_01642 | -
R02528 | 2-Oxopropanal + NADPH + H+ <-> Acetol + NADP | cytosol | 1.1.1.- | boa:Bovatus_01214 or bdo:EL88_17125 | -

Subsystem: Propanoate metabolism